Acaryochloris_sp__CCMEE_5410_SEED_model (sandialabs/RetSynth): Reactions with no subsystem (part 3 of 3)
Organism: Acaryochloris sp. CCMEE 5410
357 reactions and 276 genes.

- H2O + 1-Acyl-sn-glycero-3-phosphoethanolamine hexadec-9-enoyl <-> H+ + hexadecenoate + Glycerophosphoethanolamine in the cytosol_0. Lysophospholipase L1 (2-acylglycerophosphoethanolamine, n-C16:1) (periplasm) (EC 3.1.1.5), encoded by kb|g.735.peg.5551 or kb|g.735.peg.1961 or kb|g.735.peg.5398.
- H2O + L-2-Lysophosphatidylethanolamine <-> octadecenoate + H+ + Glycerophosphoethanolamine in the cytosol_0. Lysophospholipase L1 (2-acylglycerophosphoethanolamine, n-C18:1) (periplasm) (EC 3.1.1.5), encoded by kb|g.735.peg.5551 or kb|g.735.peg.1961 or kb|g.735.peg.5398.
- H2O + 2-Acyl-sn-glycero-3-phosphoethanolamine octadec-11-enoyl <-> octadecenoate + H+ + Glycerophosphoethanolamine in the cytosol_0. Lysophospholipase L2 (2-acylglycerophosphoethanolamine, n-C18:1) (EC 3.1.1.5), encoded by kb|g.735.peg.5551 or kb|g.735.peg.1961 or kb|g.735.peg.5398.
- 1-Acyl-sn-glycero-3-phosphoethanolamine dodecanoyl + H2O <-> H+ + ddca + Glycerophosphoethanolamine in the cytosol_0. Lysophospholipase L1 (2-acylglycerophosphoethanolamine, n-C12:0) (periplasm) (EC 3.1.1.5), encoded by kb|g.735.peg.5551 or kb|g.735.peg.1961 or kb|g.735.peg.5398.
- H2O + 1-Acyl-sn-glycero-3-phosphoethanolamine hexadecanoyl <-> H+ + Palmitate + Glycerophosphoethanolamine in the cytosol_0. Lysophospholipase L1 (2-acylglycerophosphoethanolamine, n-C16:0) (periplasm) (EC 3.1.1.5), encoded by kb|g.735.peg.5551 or kb|g.735.peg.1961 or kb|g.735.peg.5398.
- 2-Acyl-sn-glycero-3-phosphoethanolamine (n-C16:0) + H2O <-> H+ + Palmitate + Glycerophosphoethanolamine in the cytosol_0. Lysophospholipase L2 (2-acylglycerophosphoethanolamine, n-C16:0) (EC 3.1.1.5), encoded by kb|g.735.peg.5551 or kb|g.735.peg.1961 or kb|g.735.peg.5398.
- H2O + 2-Acyl-sn-glycero-3-phosphoglycerol hexadecanoyl <-> H+ + Palmitate + Glycerophosphoglycerol in the cytosol_0. Lysophospholipase L2 (2-acylglycerophosphoglycerol, n-C16:0) (EC 3.1.1.5), encoded by kb|g.735.peg.5551 or kb|g.735.peg.1961 or kb|g.735.peg.5398.
- 1-Acyl-sn-glycero-3-phosphoglycerol hexadecanoyl + H2O <-> H+ + Palmitate + Glycerophosphoglycerol in the cytosol_0. Lysophospholipase L1 (2-acylglycerophosphoglycerol, n-C16:0) (periplasm) (EC 3.1.1.5), encoded by kb|g.735.peg.5551 or kb|g.735.peg.1961 or kb|g.735.peg.5398.
- H2O + 1-Acyl-sn-glycero-3-phosphoglycerol octadecanoyl <-> ocdca + H+ + Glycerophosphoglycerol in the cytosol_0. Lysophospholipase L1 (2-acylglycerophosphoglycerol, n-C18:0) (periplasm) (EC 3.1.1.5), encoded by kb|g.735.peg.5551 or kb|g.735.peg.1961 or kb|g.735.peg.5398.
- H2O + 2-Acyl-sn-glycero-3-phosphoglycerol octadecanoyl <-> ocdca + H+ + Glycerophosphoglycerol in the cytosol_0. Lysophospholipase L2 (2-acylglycerophosphoglycerol, n-C18:0) (EC 3.1.1.5), encoded by kb|g.735.peg.5551 or kb|g.735.peg.1961 or kb|g.735.peg.5398.
- 2-Acyl-sn-glycero-3-phosphoethanolamine (n-C18:0) + H2O <-> ocdca + H+ + Glycerophosphoethanolamine in the cytosol_0. Lysophospholipase L2 (2-acylglycerophosphoethanolamine, n-C18:0) (EC 3.1.1.5), encoded by kb|g.735.peg.5551 or kb|g.735.peg.1961 or kb|g.735.peg.5398.
- 2-Acyl-sn-glycero-3-phosphoethanolamine dodecanoyl + H2O <-> H+ + ddca + Glycerophosphoethanolamine in the cytosol_0. Lysophospholipase L2 (2-acylglycerophosphoethanolamine, n-C12:0) (EC 3.1.1.5), encoded by kb|g.735.peg.5551 or kb|g.735.peg.1961 or kb|g.735.peg.5398.
- 2-Acyl-sn-glycero-3-phosphoethanolamine hexadec-9-enoyl + H2O <-> H+ + hexadecenoate + Glycerophosphoethanolamine in the cytosol_0. Lysophospholipase L2 (2-acylglycerophosphoethanolamine, n-C16:1) (EC 3.1.1.5), encoded by kb|g.735.peg.5551 or kb|g.735.peg.1961 or kb|g.735.peg.5398.
- H2O + 1-Acyl-sn-glycero-3-phosphoethanolamine tetradecanoyl <-> H+ + Myristic acid + Glycerophosphoethanolamine in the cytosol_0. Lysophospholipase L1 (2-acylglycerophosphoethanolamine, n-C14:0) (periplasm) (EC 3.1.1.5), encoded by kb|g.735.peg.5551 or kb|g.735.peg.1961 or kb|g.735.peg.5398.
- 2-Acyl-sn-glycero-3-phosphoethanolamine tetradecanoyl + H2O <-> H+ + Myristic acid + Glycerophosphoethanolamine in the cytosol_0. Lysophospholipase L2 (2-acylglycerophosphoethanolamine, n-C14:0) (EC 3.1.1.5), encoded by kb|g.735.peg.5551 or kb|g.735.peg.1961 or kb|g.735.peg.5398.
- H2O + 1-Acyl-sn-glycero-3-phosphoglycerol tetradecanoyl <-> H+ + Myristic acid + Glycerophosphoglycerol in the cytosol_0. Lysophospholipase L1 (2-acylglycerophosphoglycerol, n-C14:0) (periplasm) (EC 3.1.1.5), encoded by kb|g.735.peg.5551 or kb|g.735.peg.1961 or kb|g.735.peg.5398.
- 1-Acyl-sn-glycero-3-phosphoglycerol dodecanoyl + H2O <-> H+ + ddca + Glycerophosphoglycerol in the cytosol_0. Lysophospholipase L1 (2-acylglycerophosphoglycerol, n-C12:0) (periplasm) (EC 3.1.1.5), encoded by kb|g.735.peg.5551 or kb|g.735.peg.1961 or kb|g.735.peg.5398.
- 2-Acyl-sn-glycero-3-phosphoglycerol dodecanoyl + H2O <-> H+ + ddca + Glycerophosphoglycerol in the cytosol_0. Lysophospholipase L2 (2-acylglycerophosphoglycerol, n-C12:0) (EC 3.1.1.5), encoded by kb|g.735.peg.5551 or kb|g.735.peg.1961 or kb|g.735.peg.5398.
- H2O + 2-Acyl-sn-glycero-3-phosphoglycerol hexadec-9-enoyl <-> H+ + hexadecenoate + Glycerophosphoglycerol in the cytosol_0. Lysophospholipase L2 (2-acylglycerophosphoglycerol, n-C16:1) (EC 3.1.1.5), encoded by kb|g.735.peg.5551 or kb|g.735.peg.1961 or kb|g.735.peg.5398.
- H2O + 2-Acyl-sn-glycero-3-phosphoglycerol tetradecanoyl <-> H+ + Myristic acid + Glycerophosphoglycerol in the cytosol_0. Lysophospholipase L2 (2-acylglycerophosphoglycerol, n-C14:0) (EC 3.1.1.5), encoded by kb|g.735.peg.5551 or kb|g.735.peg.1961 or kb|g.735.peg.5398.
- H+ + ATP + hexadecenoate + CoA -> Hexadecenoyl-CoA + AMP + PPi in the cytosol_0. fatty-acid--CoA ligase (hexadecenoate), peroxisomal (EC 6.2.1.3), encoded by kb|g.735.peg.5093 or kb|g.735.peg.4649 or kb|g.735.peg.4083 or kb|g.735.peg.6166 or kb|g.735.peg.4783 or kb|g.735.peg.3335.
- octadecenoate + H+ + ATP + CoA -> AMP + Octadecenoyl-CoA + PPi in the cytosol_0. fatty-acid--CoA ligase (octadecenoate) (EC 6.2.1.3), encoded by kb|g.735.peg.5093 or kb|g.735.peg.4649 or kb|g.735.peg.4083 or kb|g.735.peg.6166 or kb|g.735.peg.4783 or kb|g.735.peg.3335.
- Octadecanoyl-ACP + 1-octadecanoyl-sn-glycerol 3-phosphate -> ACP + 1,2-dioctadecanoyl-sn-glycerol 3-phosphate in the cytosol_0. 1-octadecanoyl-sn-glycerol 3-phosphate O-acyltransferase (n-C18:0) (EC 2.3.1.51), encoded by kb|g.735.peg.496 or kb|g.735.peg.5793 or kb|g.735.peg.2184.
- 2 Isobutyryl-CoA + O2 -> 2 Methacrylyl-CoA + 2 H2O in the cytosol_0. 2-Methylpropanoyl-CoA:oxygen 2,3-oxidoreductase (EC 1.3.99.2), encoded by kb|g.735.peg.5867.
- ATP + AIR + H2CO3 -> 5'-Phosphoribosyl-4-carboxy-5-aminoimidazole + H+ + Phosphate + ADP in the cytosol_0. NCAIR synthetase and NCAIR mutase, encoded by kb|g.735.peg.5112 and kb|g.735.peg.4020.
- H+ + NADH + (2E)-Octenoyl-CoA -> NAD + Octanoyl-CoA in the cytosol_0. acyl-CoA dehydrogenase (octanoyl-CoA) (EC 1.3.99.3), encoded by kb|g.735.peg.5625.
- H+ + hexadecanoyl-acp + Malonyl-acyl-carrierprotein- -> ACP + CO2 + 3-Oxooctodecanoyl-ACP in the cytosol_0. 3-Oxooctodecanoyl-ACP:malonyl-[acyl-carrier-protein] C-acyltransferase (decarboxylating) (EC 2.3.1.0), encoded by kb|g.735.peg.7117 and (kb|g.735.peg.4191 or kb|g.735.peg.4126).
- H+ + 3-Oxooctodecanoyl-ACP + NADPH <-> NADP + 3-Hydroxyoctodecanoyl-ACP in the cytosol_0. 3-Hydroxyoctodecanoyl-ACP:NADP+ oxidoreductase (EC 1.1.1.0), encoded by kb|g.735.peg.708 or kb|g.735.peg.5613 or kb|g.735.peg.3397 or kb|g.735.peg.974 or kb|g.735.peg.1655.
- 3-Hydroxyoctodecanoyl-ACP <-> H2O + trans-Octodec-2-enoyl-ACP in the cytosol_0. trans-Octodec-2-enoyl-ACP hydro-lyase (EC 4.2.1.0), encoded by kb|g.735.peg.295.
- H+ + NADH + trans-Octodec-2-enoyl-ACP -> Octodecanoyl-ACP + NAD in the cytosol_0. trans-Octodec-2-enoyl-ACP:NAD+ oxidoreductase (A-specific) (EC 1.3.1.0), encoded by kb|g.735.peg.6225.
- H2O + 1,3-Bisphospho-D-glycerate -> 2 H+ + Phosphate + 3-Phosphoglycerate in the cytosol_0. 3-Phospho-D-glyceroyl phosphate phosphohydrolase (EC 3.6.1.7), encoded by kb|g.735.peg.543.
- TTP + NAD <-> NADP + dTDP in the cytosol_0. NAD kinase (dTTP) (EC 2.7.1.23), encoded by kb|g.735.peg.622 or kb|g.735.peg.4173.
- Myristoyllipoteichoic acid (n=24), linked, unsubstituted + 24 UDP-N-acetylglucosamine <-> 24 UDP + Myristoyllipoteichoic acid (n=24), linked, N-acetyl-D-glucosamine in the cytosol_0. myristoyl-lipoteichoic acid synthesis (n=24), linked, N-acetylglucosamine substituted (EC 2.7.8.-), encoded by kb|g.735.peg.74 or kb|g.735.peg.2006.
- H2O + 2-Acyl-sn-glycero-3-phosphoethanolamine tetradec-7-enoyl -> H+ + Glycerophosphoethanolamine + tetradecenoate in the cytosol_0. Lysophospholipase L2 (2-acylglycerophosphoethanolamine, n-C14:1) (EC 3.1.1.5), encoded by kb|g.735.peg.5551 or kb|g.735.peg.1961 or kb|g.735.peg.5398.
- H+ + ATP + CoA + fa3 -> AMP + PPi + fa3coa in the cytosol_0. FACOAL150(ISO) (EC 6.2.1.3), encoded by kb|g.735.peg.5093 or kb|g.735.peg.4649 or kb|g.735.peg.4083 or kb|g.735.peg.6166 or kb|g.735.peg.4783 or kb|g.735.peg.3335.
- ATP + NH3 + Undecaprenyl-diphospho-N-acetylmuramoyl--N-acetylglucosamine-L-ala-D-glu-meso-2-6-diaminopimeloyl-D-ala-D-ala -> H+ + Phosphate + Undecaprenyl-diphospho-N-acetylmuramoyl-(N-acetylglucosamine)-L-alanyl-D-glutaminyl-meso-2,6-diaminopimeloyl-D-alanyl-D-alanine + ADP in the cytosol_0. Undecaprenyl-diphospho-N-acetylmuramoyl-(N-acetylglucosamine)- (EC 6.3.1.2), encoded by kb|g.735.peg.4609.
- -> Protein biosynthesis in the cytosol_0. Protein biosynthesis, encoded by kb|g.735.peg.6686 and kb|g.735.peg.7310 and kb|g.735.peg.7381 and kb|g.735.peg.7227 and kb|g.735.peg.7556 and kb|g.735.peg.6297 and kb|g.735.peg.1024 and kb|g.735.peg.7156 and kb|g.735.peg.7002 and kb|g.735.peg.7237 and kb|g.735.peg.6678 and kb|g.735.peg.2930 and (kb|g.735.peg.5623 or kb|g.735.peg.2803) and kb|g.735.peg.4509 and kb|g.735.peg.6475 and kb|g.735.peg.4962 and kb|g.735.peg.2620 and kb|g.735.peg.7405 and kb|g.735.peg.6982 and kb|g.735.peg.1774 and kb|g.735.peg.4749 and kb|g.735.peg.6147 and kb|g.735.peg.3256 and kb|g.735.peg.1462 and kb|g.735.peg.1796 and kb|g.735.peg.4443 and kb|g.735.peg.7493 and kb|g.735.peg.4265 and kb|g.735.peg.3564 and kb|g.735.peg.6880 and kb|g.735.peg.7075 and kb|g.735.peg.6382 and kb|g.735.peg.6092 and kb|g.735.peg.3844 and kb|g.735.peg.1141 and unknown gene and kb|g.735.peg.4883 and kb|g.735.peg.3302 and kb|g.735.peg.859 and kb|g.735.peg.6047 and kb|g.735.peg.7312 and kb|g.735.peg.1696 and kb|g.735.peg.6227 and kb|g.735.peg.937 and kb|g.735.peg.7374 and kb|g.735.peg.7282 and (kb|g.735.peg.1361 or kb|g.735.peg.1890) and kb|g.735.peg.2124 and kb|g.735.peg.1009 and kb|g.735.peg.7452 and kb|g.735.peg.7020 and kb|g.735.peg.7148 and kb|g.735.peg.4516 and unknown gene and kb|g.735.peg.334 and kb|g.735.peg.3963 and kb|g.735.peg.3669 and kb|g.735.peg.3890 and kb|g.735.peg.1217 and kb|g.735.peg.3969 and kb|g.735.peg.1716 and kb|g.735.peg.5916 and kb|g.735.peg.7139 and kb|g.735.peg.7532 and kb|g.735.peg.2310 and kb|g.735.peg.587 and kb|g.735.peg.2161 and kb|g.735.peg.1421 and kb|g.735.peg.3441 and kb|g.735.peg.1518 and kb|g.735.peg.2084 and kb|g.735.peg.3688 and unknown genes and kb|g.735.peg.776 and kb|g.735.peg.6240 and kb|g.735.peg.4308.
- 24 UDP-N-acetylglucosamine + Anteisoheptadecanoyllipoteichoic acid (n=24), linked, unsubstituted <-> 24 UDP + Anteisoheptadecanoyllipoteichoic acid (n=24), linked, N-acetyl-D-glucosamine in the cytosol_0. anteisoheptadecanoyl-lipoteichoic acid synthesis (n=24), linked, N-acetylglucosamine substituted (EC 2.7.8.-), encoded by kb|g.735.peg.74 or kb|g.735.peg.2006.
- -> DNA replication in the cytosol_0. DNA replication, encoded by (kb|g.735.peg.2059 or kb|g.735.peg.2841) and kb|g.735.peg.1675 and (kb|g.735.peg.5665 or kb|g.735.peg.2110 or kb|g.735.peg.5451) and unknown genes and kb|g.735.peg.651 and (kb|g.735.peg.3876 or kb|g.735.peg.4048) and kb|g.735.peg.3848 and unknown gene and (kb|g.735.peg.1133 or kb|g.735.peg.6455) and unknown gene and kb|g.735.peg.1946 and unknown genes and (kb|g.735.peg.253 or kb|g.735.peg.2844 or kb|g.735.peg.2313) and kb|g.735.peg.6519 and kb|g.735.peg.6316 and (kb|g.735.peg.4853 or kb|g.735.peg.726 or kb|g.735.peg.274) and kb|g.735.peg.6189 and unknown genes and kb|g.735.peg.1369 and unknown gene.
- H2O + 2-Acyl-sn-glycero-3-phosphoglycerol tetradec-7-enoyl -> H+ + tetradecenoate + Glycerophosphoglycerol in the cytosol_0. Lysophospholipase L2 (2-acylglycerophosphoglycerol, n-C14:1) (EC 3.1.1.5), encoded by kb|g.735.peg.5551 or kb|g.735.peg.1961 or kb|g.735.peg.5398.
- Adenosine 3-5-bisphosphate + H2O -> H+ + AMP + Phosphate in the cytosol_0. Adenosine 3',5'-bisphosphate 3'(2')-phosphohydrolase (EC 3.1.3.7), encoded by kb|g.735.peg.4241.
- H+ + Ubiquinone-8 + NADPH -> NADP + Ubiquinol-8 in the cytosol_0. NADPH Quinone Reductase (Ubiquinone-8) (EC 1.6.99.6), encoded by kb|g.735.peg.3034 and (kb|g.735.peg.124 or kb|g.735.peg.7188) and kb|g.735.peg.1190 and kb|g.735.peg.464 and kb|g.735.peg.7011 and kb|g.735.peg.3358.
- H+ + (2E)-Tetradecenoyl-CoA + NADH -> Myristoyl-CoA + NAD in the cytosol_0. acyl-CoA dehydrogenase (tetradecanoyl-CoA) (EC 1.3.99.3), encoded by kb|g.735.peg.5625.
- Ubiquinone-8 + FADH2 -> FAD + Ubiquinol-8 in the cytosol_0. succinate dehyrdogenase, encoded by kb|g.735.peg.746 and kb|g.735.peg.1536.
- H+ + H2O + L-2-Lysophosphatidylethanolamine -> ocdca + Glycerophosphoethanolamine in the cytosol_0. Lysophospholipase L1 (2-acylglycerophosphoethanolamine, n-C18:0) (periplasm) (EC 3.1.1.5), encoded by kb|g.735.peg.5551 or kb|g.735.peg.1961 or kb|g.735.peg.5398.
- D-mannose-6-phosphate <-> D-fructose-6-phosphate in the cytosol_0. D-Mannose-6-phosphate ketol-isomerase (EC 5.3.1.8), encoded by kb|g.735.peg.2228 or kb|g.735.peg.3789.
- D-glucose-6-phosphate <-> D-fructose-6-phosphate in the cytosol_0. D-Glucose-6-phosphate ketol-isomerase (EC 5.3.1.9), encoded by kb|g.735.peg.89 or kb|g.735.peg.947 or kb|g.735.peg.480.
- ATP + D-Fructose <-> D-fructose-6-phosphate + ADP in the cytosol_0. ATP:D-fructose 6-phosphotransferase (EC 2.7.1.1), encoded by kb|g.735.peg.2596.
- 2 NO + H+ + Quinol <-> Chinone + H2O + Nitrous oxide in the cytosol_0. Nitrous-oxide:(acceptor) oxidoreductase (NO-forming) (EC 1.7.99.7), encoded by kb|g.735.peg.6327.
- ALCTT <-> 2-Oxo-3-hydroxyisovalerate in the cytosol_0. 2-Acetolactate methylmutase (EC 5.4.99.3), encoded by kb|g.735.peg.4575.
- pendp + Isopentenyldiphosphate -> all-trans-Hexaprenyl diphosphate + PPi in the cytosol_0. PPTT (EC 2.5.1.33), encoded by kb|g.735.peg.4972.
- all-trans-Hexaprenyl diphosphate + Isopentenyldiphosphate -> all-trans-Heptaprenyl diphosphate + PPi in the cytosol_0. trans-hexaprenyltranstransferase (EC 2.5.1.30), encoded by kb|g.735.peg.4972.
- 2-Octaprenyl-6-methoxyphenol + O2 -> H2O + 2-Octaprenyl-6-methoxy-1,4-benzoquinone in the cytosol_0. 2-octaprenyl-6-methoxyphenol hydroxylase, encoded by kb|g.735.peg.2985.
- H2O + Cyanate -> Carbamate in the cytosol_0. carbamate hydro-lyase (EC 4.2.1.104), encoded by kb|g.735.peg.4644.
- Isohexadecanoyllipoteichoic acid (n=24), linked, unsubstituted + 24 UDP-N-acetylglucosamine <-> 24 UDP + Isohexadecanoyllipoteichoic acid (n=24), linked, N-acetyl-D-glucosamine in the cytosol_0. isohexadecanoyl-lipoteichoic acid synthesis (n=24), linked, N-acetylglucosamine substituted (EC 2.7.8.-), encoded by kb|g.735.peg.74 or kb|g.735.peg.2006.
- Stearoyllipoteichoic acid (n=24), linked, unsubstituted + 24 UDP-N-acetylglucosamine <-> 24 UDP + Stearoyllipoteichoic acid (n=24), linked, N-acetyl-D-glucosamine in the cytosol_0. stearoyl-lipoteichoic acid synthesis (n=24), linked, N-acetylglucosamine substituted (EC 2.7.8.-), encoded by kb|g.735.peg.74 or kb|g.735.peg.2006.
- H+ + ATP + fa6 + CoA -> AMP + PPi + fa6coa in the cytosol_0. FACOAL160(ISO) (EC 6.2.1.3), encoded by kb|g.735.peg.5093 or kb|g.735.peg.4649 or kb|g.735.peg.4083 or kb|g.735.peg.6166 or kb|g.735.peg.4783 or kb|g.735.peg.3335.
- Dihydrolipoamide + NAD <-> Lipoamide + H+ + NADH in the cytosol_0. Dihydrolipoamide:NAD+ oxidoreductase (EC 1.8.1.4), encoded by kb|g.735.peg.3351 or kb|g.735.peg.3351.
- -> RNA transcription in the cytosol_0. RNA transcription, encoded by unknown gene and (kb|g.735.peg.3704 or kb|g.735.peg.2316 or kb|g.735.peg.1551 or kb|g.735.peg.6799 or kb|g.735.peg.6615 or kb|g.735.peg.6444 or kb|g.735.peg.5155 or kb|g.735.peg.6502 or kb|g.735.peg.1163) and kb|g.735.peg.6230 and unknown gene and kb|g.735.peg.6328 and unknown gene and kb|g.735.peg.434 and kb|g.735.peg.4605 and unknown gene and kb|g.735.peg.4730 and kb|g.735.peg.2981 and kb|g.735.peg.4517 and kb|g.735.peg.4040.
- Maltose + Maltohexaose <-> D-Glucose + Maltoheptaose in the cytosol_0. Amylomaltase (maltohexaose) (EC 2.4.1.25), encoded by kb|g.735.peg.4386.
- H2O + alpha-Methyl-D-glucoside <-> D-Glucose + Methanol in the cytosol_0. beta-glucosidase (methyl-alpha-D-glucoside) (EC 3.2.1.21), encoded by kb|g.735.peg.1496.
- beta-Methylglucoside + H2O <-> D-Glucose + Methanol in the cytosol_0. beta-glucosidase (EC 3.2.1.21), encoded by kb|g.735.peg.1496.
- H+ + ATP + CoA + fa11 -> AMP + fa11coa + PPi in the cytosol_0. FACOAL170(ISO) (EC 6.2.1.3), encoded by kb|g.735.peg.5093 or kb|g.735.peg.4649 or kb|g.735.peg.4083 or kb|g.735.peg.6166 or kb|g.735.peg.4783 or kb|g.735.peg.3335.
- Maltose + Acetyl-CoA -> Acetyl-maltose + CoA in the cytosol_0. Acetyl-CoA:maltose O-acetyltransferase (EC 2.3.1.79), encoded by kb|g.735.peg.637.
- Citrate <-> Isocitrate in the cytosol_0. citrate hydro-lyase (EC 4.2.1.3), encoded by unknown gene and kb|g.735.peg.3373 and unknown genes.
- Ubiquinone-8 + L-Lactate -> Ubiquinol-8 + Pyruvate in the cytosol_0. L-Lactate dehydrogenase (ubiquinone) (EC 1.1.2.3), encoded by kb|g.735.peg.367.
- H+ + (2E)-Dodecenoyl-CoA + NADH -> Lauroyl-CoA + NAD in the cytosol_0. acyl-CoA dehydrogenase (dodecanoyl-CoA) (EC 1.3.99.3), encoded by kb|g.735.peg.5625.
- H+ + ATP + fa1 + CoA -> AMP + PPi + fa1coa in the cytosol_0. FACOAL140(ISO) (EC 6.2.1.3), encoded by kb|g.735.peg.5093 or kb|g.735.peg.4649 or kb|g.735.peg.4083 or kb|g.735.peg.6166 or kb|g.735.peg.4783 or kb|g.735.peg.3335.
- (2E)-Hexadecenoyl-CoA + H+ + NADH -> Palmitoyl-CoA + NAD in the cytosol_0. acyl-CoA dehydrogenase (hexadecanoyl-CoA) (EC 1.3.99.3), encoded by kb|g.735.peg.5625.
- 2 H2O + Arabinan -> 3 L-Arabinose in the cytosol_0. alpha-N-arabinofuranosidase (EC 3.2.1.55), encoded by kb|g.735.peg.2199.
- H+ + 2-C-methyl-D-erythritol2-4-cyclodiphosphate + NADH -> H2O + NAD + 1-Hydroxy-2-methyl-2-butenyl 4-diphosphate in the cytosol_0. MECDPDH, encoded by kb|g.735.peg.2806.
- GMP + dATP <-> dADP + GDP in the cytosol_0. guanylate kinase (GMP:dATP) (EC 2.7.4.8), encoded by kb|g.735.peg.35.
- H+ + ATP + fa4 + CoA -> AMP + fa4coa + PPi in the cytosol_0. FACOAL150(anteiso) (EC 6.2.1.3), encoded by kb|g.735.peg.5093 or kb|g.735.peg.4649 or kb|g.735.peg.4083 or kb|g.735.peg.6166 or kb|g.735.peg.4783 or kb|g.735.peg.3335.
- Palmitoyllipoteichoic acid (n=24), linked, unsubstituted + 24 UDP-N-acetylglucosamine <-> 24 UDP + Palmitoyllipoteichoic acid (n=24), linked, N-acetyl-D-glucosamine in the cytosol_0. palmitoyl-lipoteichoic acid synthesis (n=24), linked, N-acetylglucosamine substituted (EC 2.7.8.-), encoded by kb|g.735.peg.74 or kb|g.735.peg.2006.
- H2O + AIR <-> 2 H+ + Phosphate + Toxopyrimidine + Glycolaldehyde + 0.5 O2 in the cytosol_0. 4-amino-5-hydroxymethyl-2-methylpyrimidine synthetase, encoded by kb|g.735.peg.758.
- H+ + AMP + Triphosphate <-> PPi + ADP in the cytosol_0. adenylate kinase (Inorganic triphosphate) (EC 2.7.4.3), encoded by kb|g.735.peg.832 or kb|g.735.peg.7229.
- 4a-Hydroxytetrahydrobiopterin <-> Dihydrobiopterin + H2O in the cytosol_0. 4a-hydroxytetrahydrobiopterin hydro-lyase (EC 4.2.1.96), encoded by kb|g.735.peg.7103.
- Isotetradecanoyllipoteichoic acid (n=24), linked, unsubstituted + 24 UDP-N-acetylglucosamine <-> 24 UDP + Isotetradecanoyllipoteichoic acid (n=24), linked, N-acetyl-D-glucosamine in the cytosol_0. isotetradecanoyl-lipoteichoic acid synthesis (n=24), linked, N-acetylglucosamine substituted (EC 2.7.8.-), encoded by kb|g.735.peg.74 or kb|g.735.peg.2006.
- Inositol 1-phosphate <-> D-glucose-6-phosphate in the cytosol_0. 1L-myo-Inositol-1-phosphate lyase (isomerizing) (EC 5.5.1.4), encoded by kb|g.735.peg.7436.
- H+ + ATP + fa12 + CoA -> fa12coa + AMP + PPi in the cytosol_0. FACOAL170(anteiso) (EC 6.2.1.3), encoded by kb|g.735.peg.5093 or kb|g.735.peg.4649 or kb|g.735.peg.4083 or kb|g.735.peg.6166 or kb|g.735.peg.4783 or kb|g.735.peg.3335.
- Isoheptadecanoyllipoteichoic acid (n=24), linked, unsubstituted + 24 UDP-N-acetylglucosamine <-> Isoheptadecanoyllipoteichoic acid (n=24), linked, N-acetyl-D-glucosamine + 24 UDP in the cytosol_0. isoheptadecanoyl-lipoteichoic acid synthesis (n=24), linked, N-acetylglucosamine substituted (EC 2.7.8.-), encoded by kb|g.735.peg.74 or kb|g.735.peg.2006.
- H2O + 2-tetradec-7-enoyl-sn-glycerol 3-phosphate -> H+ + Glycerol-3-phosphate + tetradecenoate in the cytosol_0. Lysophospholipase L2 (2-acylglycerophosphotidate, n-C14:1) (EC 3.1.1.5), encoded by kb|g.735.peg.5551 or kb|g.735.peg.1961 or kb|g.735.peg.5398.
- ATP + NH3 + Undecaprenyl-diphospho-N-acetylmuramoyl-(N-acetylglucosamine)-L-alanyl-D-glutamyl-L-lysyl-D-alanyl-D-alanine -> H+ + Phosphate + Undecaprenyl-diphospho-N-acetylmuramoyl-(N-acetylglucosamine)-L-alanyl-D-glutaminyl-L-lysyl-D-alanyl-D-alanine + ADP in the cytosol_0. Undecaprenyl-diphospho-N-acetylmuramoyl-(N-acetylglucosamine)- (EC 6.3.1.2), encoded by kb|g.735.peg.4609.
- 3-Hydroxyisobutyrate + NAD <-> H+ + 3-Oxo-2-methylpropanoate + NADH in the cytosol_0. 3-Hydroxy-2-methylpropanoate:NAD+ oxidoreductase (EC 1.1.1.35), encoded by kb|g.735.peg.5159.
- H2O + NAD + Aminoacetaldehyde -> 2 H+ + NADH + Glycine in the cytosol_0. aldehyde dehydrogenase (aminoacetaldehyde, NAD), encoded by kb|g.735.peg.2311.
- gly-pro-L + H2O -> H+ + L-Proline + Glycine in the cytosol_0. aminopeptidase, encoded by kb|g.735.peg.4601 or kb|g.735.peg.4601 or kb|g.735.peg.4231 or kb|g.735.peg.176.
- H2O + Ala-Leu -> L-Leucine + L-Alanine in the cytosol_0. aminopeptidase (EC 3.4.13.18), encoded by kb|g.735.peg.4601 or kb|g.735.peg.4601 or kb|g.735.peg.4231 or kb|g.735.peg.176.
- Anteisopentadecanoyllipoteichoic acid (n=24), linked, unsubstituted + 24 UDP-N-acetylglucosamine <-> 24 UDP + Anteisopentadecanoyllipoteichoic acid (n=24), linked, N-acetyl-D-glucosamine in the cytosol_0. anteisopentadecanoyl-lipoteichoic acid synthesis (n=24), linked, N-acetylglucosamine substituted (EC 2.7.8.-), encoded by kb|g.735.peg.74 or kb|g.735.peg.2006.
- H2O + Acetamide -> NH3 + Acetate in the cytosol_0. Acetamide amidohydrolase (EC 3.5.1.4), encoded by kb|g.735.peg.7096.
- H+ + NADH + (2E)-Decenoyl-CoA -> Decanoyl-CoA + NAD in the cytosol_0. acyl-CoA dehydrogenase (decanoyl-CoA) (EC 1.3.99.3), encoded by kb|g.735.peg.5625.
- Isopentadecanoyllipoteichoic acid (n=24), linked, unsubstituted + 24 UDP-N-acetylglucosamine <-> Isopentadecanoyllipoteichoic acid (n=24), linked, N-acetyl-D-glucosamine + 24 UDP in the cytosol_0. isopentadecanoyl-lipoteichoic acid synthesis (n=24), linked, N-acetylglucosamine substituted (EC 2.7.8.-), encoded by kb|g.735.peg.74 or kb|g.735.peg.2006.
- 4 H+ + 4 Cytochrome c2+ + O2 <-> 2 H2O + 4 Cytochrome c3+ in the cytosol_0. Ferrocytochrome-c:oxygen oxidoreductase (EC 1.9.3.1), encoded by kb|g.735.peg.878 or kb|g.735.peg.705 or kb|g.735.peg.134.
- Succinylbenzoyl-CoA -> 1-4-Dihydroxy-2-naphthoate + CoA in the cytosol_0. O-Succinylbenzoyl-CoA 1,4-dihydroxy-2-naphthoate-lyase (EC 4.1.3.36), encoded by kb|g.735.peg.4120.
- 2 2-Methylbutyryl-CoA + O2 <-> 2 H2O + 2 Tiglyl-CoA in the cytosol_0. (S)-2-methylbutanoyl-CoA:oxygen 2,3-oxidoreductase (EC 1.3.99.2), encoded by kb|g.735.peg.5625 or kb|g.735.peg.5867.
- H2O + 5-Hydroxyisourate -> CO2 + (R)-Allantoin in the cytosol_0. rxn04132, encoded by unknown gene.
- H2O + 5-Hydroxyisourate -> Allantoin + CO2 in the cytosol_0. rxn04133, encoded by unknown gene.
- H+ + NAD + 2 Cob(I)yrinate diamide -> 2 Cob(II)yrinate diamide + NADH in the cytosol_0. cob(II)yrinic acid a,c-diamide reductase, encoded by unknown gene.
- 2 H+ + Maltose + 2 Phosphate -> H2O + 2 Glucose-1-phosphate in the cytosol_0. alpha-D-Glucose-1-phosphate:alpha-D-glucose-1-phosphate (EC 2.4.1.139), encoded by unknown gene.
- H+ + Phosphate + Glycogen <-> Glucose-1-phosphate + glycogen(n-1) in the cytosol_0. cpd00155 phosphorylase (EC 2.4.1.1), encoded by kb|g.735.peg.4211 or kb|g.735.peg.3407 or kb|g.735.peg.3952 or kb|g.735.peg.3653 or kb|g.735.peg.3035.
- ADPglucose + glycogen(n-1) <-> ADP + Glycogen in the cytosol_0. glycogen synthase (ADPGlc) (EC 2.4.1.21), encoded by kb|g.735.peg.2295 or kb|g.735.peg.4216.
- ATP + heptosyl-heptosyl-kdo2-lipidA -> ADP + phospho-heptosyl-heptosyl-kdo2-lipidA in the cytosol_0. LPS heptose kinase I (LPS core synthesis) (EC 2.7.-.-), encoded by unknown gene.
- ADP-L-glycero-D-manno-heptose + phospho-heptosyl-heptosyl-kdo2-lipidA -> heptosyl-phospho-heptosyl-heptosyl-kdo2-lipidA + ADP in the cytosol_0. heptosyltransferase III (LPS core synthesis) (EC 2.4.1.-), encoded by unknown gene.
- ATP + heptosyl-phospho-heptosyl-heptosyl-kdo2-lipidA -> phospho-heptosyl-phospho-heptosyl-heptosyl-kdo2-lipidA + ADP in the cytosol_0. LPS heptose kinase II (LPS core synthesis), encoded by unknown gene.
- phospho-heptosyl-phospho-heptosyl-heptosyl-kdo2-lipidA + CMP-KDO -> kdo-phospho-heptosyl-phospho-heptosyl-heptosyl-kdo2-lipidA + CMP in the cytosol_0. 3-deoxy-D-manno-octulosonic acid transferase III (LPS core biosynthesis), encoded by unknown gene.
- kdo-phospho-heptosyl-phospho-heptosyl-heptosyl-kdo2-lipidA + dTDP-rhamnose -> inner core oligosaccharide lipid A + dTDP in the cytosol_0. rhamnosyltransferase I (LPS core biosynthesis), encoded by unknown gene.
- inner core oligosaccharide lipid A + UDP-glucose -> glucosyl-inner core oligosaccharide lipid A + UDP in the cytosol_0. glucosyltransferase I (LPS core synthesis) (EC 2.4.1.-), encoded by unknown gene.
- glucosyl-inner core oligosaccharide lipid A + UDP-glucose -> UDP + galactosyl-glucosyl-inner core oligosaccharide lipid A in the cytosol_0. galactosyltransferase I (LPS core synthesis) (EC 2.4.1.-), encoded by unknown gene.
- UDP-glucose + galactosyl-glucosyl-inner core oligosaccharide lipid A -> UDP + glucosyl-galactosyl-glucosyl-inner core oligosaccharide lipid A in the cytosol_0. glucosyltransferase II (LPS core synthesis) (EC 2.4.1.-), encoded by unknown gene.
- UDP-glucose + glucosyl-galactosyl-glucosyl-inner core oligosaccharide lipid A -> UDP + glucosyl-glucosyl-galactosyl-glucosyl-inner core oligosaccharide lipid A in the cytosol_0. glucosyltransferase III (LPS core synthesis) (EC 2.4.1.-), encoded by unknown gene.
- ADP-L-glycero-D-manno-heptose + glucosyl-glucosyl-galactosyl-glucosyl-inner core oligosaccharide lipid A -> core oligosaccharide lipid A + ADP in the cytosol_0. heptosyltransferase IV (LPS core synthesis) (EC 2.4.1.56), encoded by unknown gene.
- H+ <-> H_b in the extracellular_0. EX H, no gene assigned.
- H2S2O3 + trdrd + O-Acetyl-L-serine -> trdox + L-Cysteine + Sulfite + Acetate in the cytosol_0. cysteine synthase (Thiosulfate) (EC 2.5.1.47), encoded by kb|g.735.peg.6460 or kb|g.735.peg.2859 or kb|g.735.peg.7314.
- trdox + H2O + Peptide-L-methionine <-> Peptide-L-methionine (R)-S-oxide + trdrd in the cytosol_0. peptide-methionine:thioredoxin-disulfide S-oxidoreductase (EC 1.8.4.12), encoded by kb|g.735.peg.4835 or kb|g.735.peg.3325.
- trdrd + H2O2 -> trdox + 2 H2O in the cytosol_0. hydrogen peroxide reductase (thioredoxin) (EC 1.11.1.-), encoded by kb|g.735.peg.6207 or kb|g.735.peg.1780 or kb|g.735.peg.4746 or kb|g.735.peg.3376 or kb|g.735.peg.5842.
- APS + trdrd -> trdox + AMP + Sulfite in the cytosol_0. APSPTi (EC 1.8.4.10), encoded by (kb|g.735.peg.911 or kb|g.735.peg.3906 or kb|g.735.peg.6539) and kb|g.735.peg.911.
- Carboxybiotin-carboxyl-carrier protein + Acetyl-CoA -> Holo-[carboxylase] + Malonyl-CoA in the cytosol_0. Acetyl-CoA:carbon-dioxide ligase (ADP-forming) (EC 6.4.1.2), encoded by kb|g.735.peg.1309 and kb|g.735.peg.903.
- ATP + Holo-[carboxylase] + H2CO3 <-> H+ + Phosphate + Carboxybiotin-carboxyl-carrier protein + ADP in the cytosol_0. biotin-carboxyl-carrier-protein:carbon-dioxide ligase (ADP-forming) (EC 6.3.4.14), encoded by kb|g.735.peg.2381 and kb|g.735.peg.4492 and unknown gene and kb|g.735.peg.874.